iYLI647 (yanglu12/FBA_Analysis): Thiamine Metabolism
Organism: Yarrowia lipolytica CLIB122
14 reactions and 10 genes.

reaction | equation | compartment | EC | gene rule | PMID
AHMMPS: 4 amino 5 hydroxymethyl 2 methylpyrimidine synthetase | 2 H + 5 amino 1 5 phospho D ribosyl imidazole => Phosphate + 4 Amino 5 hydroxymethyl 2 methylpyrimidine + Glycolaldehyde | cytoplasm | - | - | -
HMPK1: hydroxymethylpyrimidine kinase ATP | ATP + 4 Amino 5 hydroxymethyl 2 methylpyrimidine => H + ADP + 4 Amino 2 methyl 5 phosphomethylpyrimidine | cytoplasm | 2.7.1.49 | YALI0E04224g | -
PMPK: phosphomethylpyrimidine kinase | ATP + 4 Amino 2 methyl 5 phosphomethylpyrimidine => ADP + 2 Methyl 4 amino 5 hydroxymethylpyrimidine diphosphate | cytoplasm | 2.7.4.7 | YALI0E04224g | -
TMPPP: thiamine phosphate diphosphorylase | H + 4 Methyl 5 2 phosphoethyl thiazole + 2 Methyl 4 amino 5 hydroxymethylpyrimidine diphosphate => Diphosphate + Thiamin_monophosphate | cytoplasm | 2.5.1.3 | YALI0C15554g | -
THMP: thiamin phosphatase | H2O + Thiamin_monophosphate => Phosphate + Thiamin | cytoplasm | 3.1.3.2 | - | -
TMDPK: thiamine diphosphokinase | ATP + Thiamin => H + AMP + Thiamine_diphosphate | cytoplasm | 2.7.6.2 | YALI0E21351g | -
TMDPPK: thiamine diphosphate kinase | ATP + Thiamine_diphosphate => ADP + Thiamin_triphosphate | cytoplasm | 2.7.4.15, 2.7.6.2 | YALI0E21351g | -
TMPKr: thiamine phosphate kinase | ATP + Thiamin_monophosphate <=> ADP + Thiamine_diphosphate | cytoplasm | - | - | -
TMN: thiaminase | H2O + Thiamin => H + 4 Amino 5 hydroxymethyl 2 methylpyrimidine + 4 Methyl 5 2 hydroxyethyl thiazole | cytoplasm | 3.5.99.2 | - | -
HETZK: hydroxyethylthiazole kinase | ATP + 4 Methyl 5 2 hydroxyethyl thiazole => H + ADP + 4 Methyl 5 2 phosphoethyl thiazole | cytoplasm | 2.7.1.50 | YALI0C15554g | -
THMDPe: thiamin diphosphatase extracellular | 2 H2O + Thiamine_diphosphate => H + 2 Phosphate + Thiamin | extracellular | 3.1.3.2 | YALI0A12573g and YALI0E27093g and YALI0E32681g and YALI0E35222g and YALI0F23067g and YALI0F25773g | -
THMPe: thiamin phosphatase extracellular | H2O + Thiamin_monophosphate => Phosphate + Thiamin | extracellular | 3.1.3.2 | YALI0A12573g and YALI0E27093g and YALI0E32681g and YALI0E35222g and YALI0F23067g and YALI0F25773g | -
THZPSN1_SC: thiazole phosphate synthesis xylulose 5 phosphate yeast specific | H + Glycine + O Acetyl L homoserine + L_Cysteine + D Xylulose 5 phosphate => 3 H2O + CO2 + 4_Aminobutanoate + Acetate + Pyruvate + Ammonium + 4 Methyl 5 2 phosphoethyl thiazole | cytoplasm | - | - | -
THZPSN2_SC: thiazole phosphate synthesis ribose 5 phosphate yeast specifc | H + Glycine + O Acetyl L homoserine + alpha D Ribose 5 phosphate + L_Cysteine => 3 H2O + CO2 + 4_Aminobutanoate + Acetate + Pyruvate + Ammonium + 4 Methyl 5 2 phosphoethyl thiazole | cytoplasm | - | YALI0A09768g | -